# De Novo Triacylglycerol Biosynthesis TG(18:1(9Z)/22:5(7Z,10Z,13Z,16Z,19Z)/20:5(5Z,8Z,11Z,14Z,17Z)) (SMP0022546, PW023421)

Organism: Homo sapiens
Category: Metabolite Pathway / Metabolic

## Summary
A triglyceride (TG, triacylglycerol, TAG, or triacylglyceride) is an ester derived from glycerol and three fatty acids. Triglycerides are the main constituents of body fat in humans and other animals, as well as vegetable fat. They are also present in the blood to enable the bidirectional transference of adipose fat and blood glucose from the liver, and are a major component of human skin oils. (Wikipedia) De novo biosynthesis of triglycerides is also known as the phosphatidic acid pathway, and it is mainly associated with the liver and adipose tissue. All membrane-localized enzymes are coloured dark green in the image. First, dihydroxyacetone phosphate (or glycerone phosphate) from glycolysis is used by the cytosolic enzyme glycerol-3-phosphate dehydrogenase [NAD(+)] to synthesize sn-glycerol 3-phosphate. Second, the mitochondrial outer membrane enzyme glycerol-3-phosphate acyltransferase esterifies an acyl-group to the sn-1 position of sn-glycerol 3-phosphate to form 1-acyl-sn-glycerol 3-phosphate (lysophosphatidic acid or LPA). The next three steps are localized to the endoplasmic reticulum membrane. The enzyme 1-acyl-sn-glycerol-3-phosphate acyltransferase converts LPA into phosphatidic acid (1,2-diacyl-sn-glycerol 3-phosphate) by esterifying an acyl-group to the sn-2 position of the glycerol backbone. Next, magnesium-dependent phosphatidate phosphatase catalyzes the conversion of phosphatidic acid into diacylglycerol. Last, the enzyme diacylglycerol O-acyltransferase synthesizes triacylglycerol from diacylglycerol and a fatty acyl-CoA.

## Steps
1. NADH + Dihydroxyacetone phosphate + Hydrogen Ion => NAD + Glycerol 3-phosphate; catalyst: Glycerol-3-phosphate dehydrogenase [NAD(+)], cytoplasmic (GPD1)
2. Oleoyl-CoA + Glycerol 3-phosphate => Coenzyme A + LPA(18:1(9Z)/0:0); catalyst: Glycerol-3-phosphate acyltransferase 1, mitochondrial (GPAM)
3. Clupanodonoyl-CoA + LPA(18:1(9Z)/0:0) => Coenzyme A + PA(18:1(9Z)/22:5(7Z,10Z,13Z,16Z,19Z)); catalyst: 1-acyl-sn-glycerol-3-phosphate acyltransferase alpha (AGPAT1)
4. Water + PA(18:1(9Z)/22:5(7Z,10Z,13Z,16Z,19Z)) => DG(18:1(9Z)/22:5(7Z,10Z,13Z,16Z,19Z)/0:0) + Phosphate; catalyst: Phosphatidate phosphatase LPIN1 (LPIN1)
5. Eicosapentaenoyl-CoA + DG(18:1(9Z)/22:5(7Z,10Z,13Z,16Z,19Z)/0:0) => Coenzyme A + TG(18:1(9Z)/22:5(7Z,10Z,13Z,16Z,19Z)/20:5(5Z,8Z,11Z,14Z,17Z)); catalyst: Diacylglycerol O-acyltransferase 1 (DGAT1)

## Linked pathways
Glycolysis via Dihydroxyacetone phosphate

## Proteins
Glycerol-3-phosphate acyltransferase 1, mitochondrial (GPAM, Q9HCL2); Glycerol-3-phosphate dehydrogenase [NAD(+)], cytoplasmic (GPD1, P21695); 1-acyl-sn-glycerol-3-phosphate acyltransferase alpha (AGPAT1, Q99943); Diacylglycerol O-acyltransferase 1 (DGAT1, O75907); Phosphatidate phosphatase LPIN1 (LPIN1, Q14693)

## Metabolites
Clupanodonoyl-CoA; Coenzyme A; DG(18:1(9Z)/22:5(7Z,10Z,13Z,16Z,19Z)/0:0); Dihydroxyacetone phosphate; Eicosapentaenoyl-CoA; Glycerol 3-phosphate; Hydrogen Ion; LPA(18:1(9Z)/0:0); NAD; NADH; Oleoyl-CoA; PA(18:1(9Z)/22:5(7Z,10Z,13Z,16Z,19Z)); Phosphate; TG(18:1(9Z)/22:5(7Z,10Z,13Z,16Z,19Z)/20:5(5Z,8Z,11Z,14Z,17Z)); Water

## References
PMID 18238778, PMID 21873652, PMID 16214399, PMID 8944226, PMID 24549054, PMID 7772607, PMID 14702039, PMID 17974005